# Cardiolipin Biosynthesis CL(16:0/i-17:0/i-22:0/i-24:0) (SMP0639753)

Organism: Rattus norvegicus
Category: Metabolite Pathway / Metabolic
Propagated by homology from SMP0208906

## Description
Cardiolipin (CL) is an important component of the inner mitochondrial membrane where it constitutes about 20% of the total lipid composition. It is essential for the optimal function of numerous enzymes that are involved in mitochondrial energy metabolism (Wikipedia). Cardiolipin biosynthesis occurs mainly in the mitochondria, but there also exists an alternative synthesis route for CDP-diacylglycerol that takes place in the endoplasmic reticulum. This second route may supplement this pathway. All membrane-localized enzymes are coloured dark green in the image. First, dihydroxyacetone phosphate (or glycerone phosphate) from glycolysis is used by the cytosolic enzyme glycerol-3-phosphate dehydrogenase [NAD(+)] to synthesize sn-glycerol 3-phosphate. Second, the mitochondrial outer membrane enzyme glycerol-3-phosphate acyltransferase esterifies an acyl-group to the sn-1 position of sn-glycerol 3-phosphate to form 1-acyl-sn-glycerol 3-phosphate (lysophosphatidic acid or LPA). Third, the enzyme 1-acyl-sn-glycerol-3-phosphate acyltransferase converts LPA into phosphatidic acid (PA or 1,2-diacyl-sn-glycerol 3-phosphate) by esterifying an acyl-group to the sn-2 position of the glycerol backbone. PA is then transferred to the inner mitochondrial membrane to continue cardiolipin synthesis. Fourth, magnesium-dependent phosphatidate cytidylyltransferase catalyzes the conversion of PA into CDP-diacylglycerol. Fifth, CDP-diacylglycerol--glycerol-3-phosphate 3-phosphatidyltransferase synthesizes phosphatidylglycerophosphate (PGP). Sixth, phosphatidylglycerophosphatase and protein-tyrosine phosphatase dephosphorylates PGP to form phosphatidylglycerol (PG). Last, cardiolipin synthase catalyzes the synthesis of cardiolipin by transferring a phosphatidyl group from a second CDP-diacylglycerol to PG. It requires a divalent metal cation cofactor.

## References
PMID 15057822, PMID 22673903, PMID 15489334, PMID 15632090